META-1 (Salb-GEM): glutaryl-CoA degradation
Organism: Streptomyces albus J1074
3 reactions and 9 genes.

- 2 acetyl-CoA ⇌ acetoacetyl-CoA + CoA in the system. acetyl-CoA C-acetyltransferase;acetoacetyl-CoA thiolase;acetyl-CoA acetyltransferase;acetoacetyl-CoA beta-ketothiolase (EC 2.3.1.9), encoded by AGI86621.1 or AGI87827.1 or AGI88365.1.
- NAD+ + (S)-3-hydroxybutanoyl-CoA ⇌ acetoacetyl-CoA + NADH + H+ in the system. (S)-3-hydroxybutyryl-CoA dehydrogenase;hydroxybutyryl-coA dehydrogenase;(S)-3-hydroxybutanoyl-CoA dehydrogeanse (EC 1.1.1.35), encoded by AGI86856.1 or AGI87841.1 or AGI88535.1 or AGI91557.1.
- (S)-3-hydroxybutanoyl-CoA ⇌ crotonyl-CoA + H2O in the system. crotonyl-CoA hydratase;(S)-3-hydroxybutanoyl-CoA hydratase;crotonase;(S)-3-hydroxybutanoyl-CoA hydro-lyase (crotonoyl-CoA-forming);3-hydroxybutyryl-CoA dehydratase (EC 4.2.1.150), encoded by AGI87770.1 or AGI88534.1.